Reactions with no subsystem in an organism or community that the file does not name (part 72 of 106)
Subsystem of modelKMX_Glucoseoxidase (edkerk/pcSecYeastSpecies), a genome-scale metabolic model of an organism or community that the file does not name. It holds 17130 reactions and 738 genes.

15028. r_KLMA_20679_peptide_translation
   1685 ATP + 3370 H2O + 1685 GTP + 44 Val-tRNA(Val) + 56 Ile-tRNA(Ile) + 61 Leu-tRNA(Leu) + 7 Trp-tRNA(Trp) + 17 Met-tRNA(Met) + 4 Cys-tRNA(Cys) + 22 His-tRNA(His) + 22 Tyr-tRNA(Tyr) + 43 Ala-tRNA(Ala) + 46 Asn-tRNA(Asn) + 22 Gln-tRNA(Gln) + 38 Gly-tRNA(Gly) + 55 Lys-tRNA(Lys) + 23 Phe-tRNA(Phe) + 51 Pro-tRNA(Pro) + 91 Ser-tRNA(Ser) + 55 Thr-tRNA(Thr) + 83 Asp-tRNA(Asp) + 37 s_0428 + 65 s_0748 -> 3370 H+ + 1685 ADP + 3370 phosphate + 1685 GDP + 44 tRNA(Val), cytoplasmic + 56 tRNA(Ile), cytoplasmic + 61 tRNA(Leu), cytoplasmic + 7 tRNA(Trp), cytoplasmic + 17 tRNA(Met), cytoplasmic + 4 tRNA(Cys), cytoplasmic + 22 tRNA(His), cytoplasmic + 22 tRNA(Tyr), cytoplasmic + 43 tRNA(Ala), cytoplasmic + 46 tRNA(Asn), cytoplasmic + 22 tRNA(Gln), cytoplasmic + 38 tRNA(Gly), cytoplasmic + 55 tRNA(Lys), cytoplasmic + 23 tRNA(Phe), cytoplasmic + 51 tRNA(Pro), cytoplasmic + 91 tRNA(Ser), cytoplasmic + 55 tRNA(Thr), cytoplasmic + 83 tRNA(Asp), cytoplasmic + KLMA 20679 peptide + 37 s_1583 + 65 s_1591  (cytoplasm)

15029. r_KLMA_20681_peptide_translation
   1259 ATP + 2518 H2O + 1259 GTP + 39 Val-tRNA(Val) + 55 Ile-tRNA(Ile) + 76 Leu-tRNA(Leu) + 3 Trp-tRNA(Trp) + 7 Met-tRNA(Met) + 13 Cys-tRNA(Cys) + 10 His-tRNA(His) + 14 Tyr-tRNA(Tyr) + 40 Ala-tRNA(Ala) + 26 Asn-tRNA(Asn) + 17 Gln-tRNA(Gln) + 49 Gly-tRNA(Gly) + 19 Lys-tRNA(Lys) + 43 Phe-tRNA(Phe) + 43 Pro-tRNA(Pro) + 62 Ser-tRNA(Ser) + 40 Thr-tRNA(Thr) + 28 Asp-tRNA(Asp) + 25 s_0428 + 20 s_0748 -> 2518 H+ + 1259 ADP + 2518 phosphate + 1259 GDP + 39 tRNA(Val), cytoplasmic + 55 tRNA(Ile), cytoplasmic + 76 tRNA(Leu), cytoplasmic + 3 tRNA(Trp), cytoplasmic + 7 tRNA(Met), cytoplasmic + 13 tRNA(Cys), cytoplasmic + 10 tRNA(His), cytoplasmic + 14 tRNA(Tyr), cytoplasmic + 40 tRNA(Ala), cytoplasmic + 26 tRNA(Asn), cytoplasmic + 17 tRNA(Gln), cytoplasmic + 49 tRNA(Gly), cytoplasmic + 19 tRNA(Lys), cytoplasmic + 43 tRNA(Phe), cytoplasmic + 43 tRNA(Pro), cytoplasmic + 62 tRNA(Ser), cytoplasmic + 40 tRNA(Thr), cytoplasmic + 28 tRNA(Asp), cytoplasmic + KLMA 20681 peptide + 25 s_1583 + 20 s_1591  (cytoplasm)

15030. r_KLMA_20687_peptide_translation
   807 ATP + 1614 H2O + 807 GTP + 20 Val-tRNA(Val) + 35 Ile-tRNA(Ile) + 64 Leu-tRNA(Leu) + 9 Trp-tRNA(Trp) + 8 Met-tRNA(Met) + 7 Cys-tRNA(Cys) + 9 His-tRNA(His) + 24 Tyr-tRNA(Tyr) + 26 Ala-tRNA(Ala) + 20 Asn-tRNA(Asn) + 10 Gln-tRNA(Gln) + 17 Gly-tRNA(Gly) + 20 Lys-tRNA(Lys) + 41 Phe-tRNA(Phe) + 14 Pro-tRNA(Pro) + 22 Ser-tRNA(Ser) + 21 Thr-tRNA(Thr) + 12 Asp-tRNA(Asp) + 13 s_0428 + 11 s_0748 -> 1614 H+ + 807 ADP + 1614 phosphate + 807 GDP + 20 tRNA(Val), cytoplasmic + 35 tRNA(Ile), cytoplasmic + 64 tRNA(Leu), cytoplasmic + 9 tRNA(Trp), cytoplasmic + 8 tRNA(Met), cytoplasmic + 7 tRNA(Cys), cytoplasmic + 9 tRNA(His), cytoplasmic + 24 tRNA(Tyr), cytoplasmic + 26 tRNA(Ala), cytoplasmic + 20 tRNA(Asn), cytoplasmic + 10 tRNA(Gln), cytoplasmic + 17 tRNA(Gly), cytoplasmic + 20 tRNA(Lys), cytoplasmic + 41 tRNA(Phe), cytoplasmic + 14 tRNA(Pro), cytoplasmic + 22 tRNA(Ser), cytoplasmic + 21 tRNA(Thr), cytoplasmic + 12 tRNA(Asp), cytoplasmic + KLMA 20687 peptide + 13 s_1583 + 11 s_1591  (cytoplasm)

15031. r_KLMA_20690_peptide_translation
   1187 ATP + 2374 H2O + 1187 GTP + 55 Val-tRNA(Val) + 37 Ile-tRNA(Ile) + 77 Leu-tRNA(Leu) + 5 Trp-tRNA(Trp) + 8 Met-tRNA(Met) + 8 Cys-tRNA(Cys) + 10 His-tRNA(His) + 19 Tyr-tRNA(Tyr) + 48 Ala-tRNA(Ala) + 39 Asn-tRNA(Asn) + 16 Gln-tRNA(Gln) + 43 Gly-tRNA(Gly) + 19 Lys-tRNA(Lys) + 26 Phe-tRNA(Phe) + 30 Pro-tRNA(Pro) + 59 Ser-tRNA(Ser) + 35 Thr-tRNA(Thr) + 29 Asp-tRNA(Asp) + 14 s_0428 + 16 s_0748 -> 2374 H+ + 1187 ADP + 2374 phosphate + 1187 GDP + 55 tRNA(Val), cytoplasmic + 37 tRNA(Ile), cytoplasmic + 77 tRNA(Leu), cytoplasmic + 5 tRNA(Trp), cytoplasmic + 8 tRNA(Met), cytoplasmic + 8 tRNA(Cys), cytoplasmic + 10 tRNA(His), cytoplasmic + 19 tRNA(Tyr), cytoplasmic + 48 tRNA(Ala), cytoplasmic + 39 tRNA(Asn), cytoplasmic + 16 tRNA(Gln), cytoplasmic + 43 tRNA(Gly), cytoplasmic + 19 tRNA(Lys), cytoplasmic + 26 tRNA(Phe), cytoplasmic + 30 tRNA(Pro), cytoplasmic + 59 tRNA(Ser), cytoplasmic + 35 tRNA(Thr), cytoplasmic + 29 tRNA(Asp), cytoplasmic + KLMA 20690 peptide + 14 s_1583 + 16 s_1591  (cytoplasm)

15032. r_KLMA_20691_peptide_translation
   1361 ATP + 2722 H2O + 1361 GTP + 58 Val-tRNA(Val) + 43 Ile-tRNA(Ile) + 49 Leu-tRNA(Leu) + 2 Trp-tRNA(Trp) + 14 Met-tRNA(Met) + Cys-tRNA(Cys) + 8 His-tRNA(His) + 16 Tyr-tRNA(Tyr) + 67 Ala-tRNA(Ala) + 35 Asn-tRNA(Asn) + 23 Gln-tRNA(Gln) + 48 Gly-tRNA(Gly) + 56 Lys-tRNA(Lys) + 27 Phe-tRNA(Phe) + 17 Pro-tRNA(Pro) + 37 Ser-tRNA(Ser) + 43 Thr-tRNA(Thr) + 50 Asp-tRNA(Asp) + 23 s_0428 + 63 s_0748 -> 2722 H+ + 1361 ADP + 2722 phosphate + 1361 GDP + 58 tRNA(Val), cytoplasmic + 43 tRNA(Ile), cytoplasmic + 49 tRNA(Leu), cytoplasmic + 2 tRNA(Trp), cytoplasmic + 14 tRNA(Met), cytoplasmic + tRNA(Cys), cytoplasmic + 8 tRNA(His), cytoplasmic + 16 tRNA(Tyr), cytoplasmic + 67 tRNA(Ala), cytoplasmic + 35 tRNA(Asn), cytoplasmic + 23 tRNA(Gln), cytoplasmic + 48 tRNA(Gly), cytoplasmic + 56 tRNA(Lys), cytoplasmic + 27 tRNA(Phe), cytoplasmic + 17 tRNA(Pro), cytoplasmic + 37 tRNA(Ser), cytoplasmic + 43 tRNA(Thr), cytoplasmic + 50 tRNA(Asp), cytoplasmic + KLMA 20691 peptide + 23 s_1583 + 63 s_1591  (cytoplasm)

15033. r_KLMA_20722_peptide_translation
   885 ATP + 1770 H2O + 885 GTP + 28 Val-tRNA(Val) + 31 Ile-tRNA(Ile) + 54 Leu-tRNA(Leu) + 3 Trp-tRNA(Trp) + 11 Met-tRNA(Met) + 6 Cys-tRNA(Cys) + 13 His-tRNA(His) + 20 Tyr-tRNA(Tyr) + 28 Ala-tRNA(Ala) + 15 Asn-tRNA(Asn) + 16 Gln-tRNA(Gln) + 16 Gly-tRNA(Gly) + 39 Lys-tRNA(Lys) + 24 Phe-tRNA(Phe) + 15 Pro-tRNA(Pro) + 24 Ser-tRNA(Ser) + 20 Thr-tRNA(Thr) + 25 Asp-tRNA(Asp) + 15 s_0428 + 39 s_0748 -> 1770 H+ + 885 ADP + 1770 phosphate + 885 GDP + 28 tRNA(Val), cytoplasmic + 31 tRNA(Ile), cytoplasmic + 54 tRNA(Leu), cytoplasmic + 3 tRNA(Trp), cytoplasmic + 11 tRNA(Met), cytoplasmic + 6 tRNA(Cys), cytoplasmic + 13 tRNA(His), cytoplasmic + 20 tRNA(Tyr), cytoplasmic + 28 tRNA(Ala), cytoplasmic + 15 tRNA(Asn), cytoplasmic + 16 tRNA(Gln), cytoplasmic + 16 tRNA(Gly), cytoplasmic + 39 tRNA(Lys), cytoplasmic + 24 tRNA(Phe), cytoplasmic + 15 tRNA(Pro), cytoplasmic + 24 tRNA(Ser), cytoplasmic + 20 tRNA(Thr), cytoplasmic + 25 tRNA(Asp), cytoplasmic + KLMA 20722 peptide + 15 s_1583 + 39 s_1591  (cytoplasm)

15034. r_KLMA_20731_peptide_translation
   395 ATP + 790 H2O + 395 GTP + 10 Val-tRNA(Val) + 8 Ile-tRNA(Ile) + 13 Leu-tRNA(Leu) + 10 Met-tRNA(Met) + 5 Cys-tRNA(Cys) + His-tRNA(His) + 8 Tyr-tRNA(Tyr) + 20 Ala-tRNA(Ala) + 9 Asn-tRNA(Asn) + 10 Gln-tRNA(Gln) + 23 Gly-tRNA(Gly) + 12 Lys-tRNA(Lys) + 11 Phe-tRNA(Phe) + 13 Pro-tRNA(Pro) + 12 Ser-tRNA(Ser) + 9 Thr-tRNA(Thr) + 10 Asp-tRNA(Asp) + 5 s_0428 + 8 s_0748 -> 790 H+ + 395 ADP + 790 phosphate + 395 GDP + 10 tRNA(Val), cytoplasmic + 8 tRNA(Ile), cytoplasmic + 13 tRNA(Leu), cytoplasmic + 10 tRNA(Met), cytoplasmic + 5 tRNA(Cys), cytoplasmic + tRNA(His), cytoplasmic + 8 tRNA(Tyr), cytoplasmic + 20 tRNA(Ala), cytoplasmic + 9 tRNA(Asn), cytoplasmic + 10 tRNA(Gln), cytoplasmic + 23 tRNA(Gly), cytoplasmic + 12 tRNA(Lys), cytoplasmic + 11 tRNA(Phe), cytoplasmic + 13 tRNA(Pro), cytoplasmic + 12 tRNA(Ser), cytoplasmic + 9 tRNA(Thr), cytoplasmic + 10 tRNA(Asp), cytoplasmic + KLMA 20731 peptide + 5 s_1583 + 8 s_1591  (cytoplasm)

15035. r_KLMA_20734_peptide_translation
   2071 ATP + 4142 H2O + 2071 GTP + 58 Val-tRNA(Val) + 71 Ile-tRNA(Ile) + 120 Leu-tRNA(Leu) + 6 Trp-tRNA(Trp) + 14 Met-tRNA(Met) + 6 Cys-tRNA(Cys) + 19 His-tRNA(His) + 46 Tyr-tRNA(Tyr) + 45 Ala-tRNA(Ala) + 72 Asn-tRNA(Asn) + 40 Gln-tRNA(Gln) + 55 Gly-tRNA(Gly) + 83 Lys-tRNA(Lys) + 56 Phe-tRNA(Phe) + 35 Pro-tRNA(Pro) + 97 Ser-tRNA(Ser) + 55 Thr-tRNA(Thr) + 65 Asp-tRNA(Asp) + 29 s_0428 + 63 s_0748 -> 4142 H+ + 2071 ADP + 4142 phosphate + 2071 GDP + 58 tRNA(Val), cytoplasmic + 71 tRNA(Ile), cytoplasmic + 120 tRNA(Leu), cytoplasmic + 6 tRNA(Trp), cytoplasmic + 14 tRNA(Met), cytoplasmic + 6 tRNA(Cys), cytoplasmic + 19 tRNA(His), cytoplasmic + 46 tRNA(Tyr), cytoplasmic + 45 tRNA(Ala), cytoplasmic + 72 tRNA(Asn), cytoplasmic + 40 tRNA(Gln), cytoplasmic + 55 tRNA(Gly), cytoplasmic + 83 tRNA(Lys), cytoplasmic + 56 tRNA(Phe), cytoplasmic + 35 tRNA(Pro), cytoplasmic + 97 tRNA(Ser), cytoplasmic + 55 tRNA(Thr), cytoplasmic + 65 tRNA(Asp), cytoplasmic + KLMA 20734 peptide + 29 s_1583 + 63 s_1591  (cytoplasm)

15036. r_KLMA_20751_peptide_translation
   1037 ATP + 2074 H2O + 1037 GTP + 38 Val-tRNA(Val) + 21 Ile-tRNA(Ile) + 46 Leu-tRNA(Leu) + 8 Trp-tRNA(Trp) + 14 Met-tRNA(Met) + 7 Cys-tRNA(Cys) + 18 His-tRNA(His) + 18 Tyr-tRNA(Tyr) + 17 Ala-tRNA(Ala) + 35 Asn-tRNA(Asn) + 22 Gln-tRNA(Gln) + 33 Gly-tRNA(Gly) + 33 Lys-tRNA(Lys) + 28 Phe-tRNA(Phe) + 29 Pro-tRNA(Pro) + 40 Ser-tRNA(Ser) + 29 Thr-tRNA(Thr) + 25 Asp-tRNA(Asp) + 25 s_0428 + 32 s_0748 -> 2074 H+ + 1037 ADP + 2074 phosphate + 1037 GDP + 38 tRNA(Val), cytoplasmic + 21 tRNA(Ile), cytoplasmic + 46 tRNA(Leu), cytoplasmic + 8 tRNA(Trp), cytoplasmic + 14 tRNA(Met), cytoplasmic + 7 tRNA(Cys), cytoplasmic + 18 tRNA(His), cytoplasmic + 18 tRNA(Tyr), cytoplasmic + 17 tRNA(Ala), cytoplasmic + 35 tRNA(Asn), cytoplasmic + 22 tRNA(Gln), cytoplasmic + 33 tRNA(Gly), cytoplasmic + 33 tRNA(Lys), cytoplasmic + 28 tRNA(Phe), cytoplasmic + 29 tRNA(Pro), cytoplasmic + 40 tRNA(Ser), cytoplasmic + 29 tRNA(Thr), cytoplasmic + 25 tRNA(Asp), cytoplasmic + KLMA 20751 peptide + 25 s_1583 + 32 s_1591  (cytoplasm)

15037. r_KLMA_20752_peptide_translation
   643 ATP + 1286 H2O + 643 GTP + 29 Val-tRNA(Val) + 16 Ile-tRNA(Ile) + 31 Leu-tRNA(Leu) + 3 Trp-tRNA(Trp) + 9 Met-tRNA(Met) + 16 Cys-tRNA(Cys) + 6 His-tRNA(His) + 10 Tyr-tRNA(Tyr) + 21 Ala-tRNA(Ala) + 14 Asn-tRNA(Asn) + 10 Gln-tRNA(Gln) + 18 Gly-tRNA(Gly) + 19 Lys-tRNA(Lys) + 4 Phe-tRNA(Phe) + 9 Pro-tRNA(Pro) + 22 Ser-tRNA(Ser) + 17 Thr-tRNA(Thr) + 22 Asp-tRNA(Asp) + 24 s_0428 + 21 s_0748 -> 1286 H+ + 643 ADP + 1286 phosphate + 643 GDP + 29 tRNA(Val), cytoplasmic + 16 tRNA(Ile), cytoplasmic + 31 tRNA(Leu), cytoplasmic + 3 tRNA(Trp), cytoplasmic + 9 tRNA(Met), cytoplasmic + 16 tRNA(Cys), cytoplasmic + 6 tRNA(His), cytoplasmic + 10 tRNA(Tyr), cytoplasmic + 21 tRNA(Ala), cytoplasmic + 14 tRNA(Asn), cytoplasmic + 10 tRNA(Gln), cytoplasmic + 18 tRNA(Gly), cytoplasmic + 19 tRNA(Lys), cytoplasmic + 4 tRNA(Phe), cytoplasmic + 9 tRNA(Pro), cytoplasmic + 22 tRNA(Ser), cytoplasmic + 17 tRNA(Thr), cytoplasmic + 22 tRNA(Asp), cytoplasmic + KLMA 20752 peptide + 24 s_1583 + 21 s_1591  (cytoplasm)

15038. r_KLMA_20753_peptide_translation
   529 ATP + 1058 H2O + 529 GTP + 15 Val-tRNA(Val) + 18 Ile-tRNA(Ile) + 27 Leu-tRNA(Leu) + 2 Trp-tRNA(Trp) + 5 Met-tRNA(Met) + 5 Cys-tRNA(Cys) + 5 His-tRNA(His) + 6 Tyr-tRNA(Tyr) + 12 Ala-tRNA(Ala) + 13 Asn-tRNA(Asn) + 11 Gln-tRNA(Gln) + 18 Gly-tRNA(Gly) + 20 Lys-tRNA(Lys) + 14 Phe-tRNA(Phe) + 21 Pro-tRNA(Pro) + 18 Ser-tRNA(Ser) + 14 Thr-tRNA(Thr) + 15 Asp-tRNA(Asp) + 8 s_0428 + 17 s_0748 -> 1058 H+ + 529 ADP + 1058 phosphate + 529 GDP + 15 tRNA(Val), cytoplasmic + 18 tRNA(Ile), cytoplasmic + 27 tRNA(Leu), cytoplasmic + 2 tRNA(Trp), cytoplasmic + 5 tRNA(Met), cytoplasmic + 5 tRNA(Cys), cytoplasmic + 5 tRNA(His), cytoplasmic + 6 tRNA(Tyr), cytoplasmic + 12 tRNA(Ala), cytoplasmic + 13 tRNA(Asn), cytoplasmic + 11 tRNA(Gln), cytoplasmic + 18 tRNA(Gly), cytoplasmic + 20 tRNA(Lys), cytoplasmic + 14 tRNA(Phe), cytoplasmic + 21 tRNA(Pro), cytoplasmic + 18 tRNA(Ser), cytoplasmic + 14 tRNA(Thr), cytoplasmic + 15 tRNA(Asp), cytoplasmic + KLMA 20753 peptide + 8 s_1583 + 17 s_1591  (cytoplasm)

15039. r_KLMA_20766_peptide_translation
   989 ATP + 1978 H2O + 989 GTP + 33 Val-tRNA(Val) + 35 Ile-tRNA(Ile) + 48 Leu-tRNA(Leu) + 19 Trp-tRNA(Trp) + 15 Met-tRNA(Met) + 12 Cys-tRNA(Cys) + 11 His-tRNA(His) + 14 Tyr-tRNA(Tyr) + 49 Ala-tRNA(Ala) + 17 Asn-tRNA(Asn) + 7 Gln-tRNA(Gln) + 55 Gly-tRNA(Gly) + 16 Lys-tRNA(Lys) + 24 Phe-tRNA(Phe) + 23 Pro-tRNA(Pro) + 31 Ser-tRNA(Ser) + 38 Thr-tRNA(Thr) + 18 Asp-tRNA(Asp) + 13 s_0428 + 16 s_0748 -> 1978 H+ + 989 ADP + 1978 phosphate + 989 GDP + 33 tRNA(Val), cytoplasmic + 35 tRNA(Ile), cytoplasmic + 48 tRNA(Leu), cytoplasmic + 19 tRNA(Trp), cytoplasmic + 15 tRNA(Met), cytoplasmic + 12 tRNA(Cys), cytoplasmic + 11 tRNA(His), cytoplasmic + 14 tRNA(Tyr), cytoplasmic + 49 tRNA(Ala), cytoplasmic + 17 tRNA(Asn), cytoplasmic + 7 tRNA(Gln), cytoplasmic + 55 tRNA(Gly), cytoplasmic + 16 tRNA(Lys), cytoplasmic + 24 tRNA(Phe), cytoplasmic + 23 tRNA(Pro), cytoplasmic + 31 tRNA(Ser), cytoplasmic + 38 tRNA(Thr), cytoplasmic + 18 tRNA(Asp), cytoplasmic + KLMA 20766 peptide + 13 s_1583 + 16 s_1591  (cytoplasm)

15040. r_KLMA_20768_peptide_translation
   313 ATP + 626 H2O + 313 GTP + 15 Val-tRNA(Val) + 12 Ile-tRNA(Ile) + 12 Leu-tRNA(Leu) + Trp-tRNA(Trp) + 5 Met-tRNA(Met) + 5 Cys-tRNA(Cys) + 5 His-tRNA(His) + 7 Tyr-tRNA(Tyr) + 8 Ala-tRNA(Ala) + 4 Asn-tRNA(Asn) + 5 Gln-tRNA(Gln) + 15 Gly-tRNA(Gly) + 15 Lys-tRNA(Lys) + 4 Phe-tRNA(Phe) + Pro-tRNA(Pro) + 9 Ser-tRNA(Ser) + 6 Thr-tRNA(Thr) + 9 Asp-tRNA(Asp) + 6 s_0428 + 12 s_0748 -> 626 H+ + 313 ADP + 626 phosphate + 313 GDP + 15 tRNA(Val), cytoplasmic + 12 tRNA(Ile), cytoplasmic + 12 tRNA(Leu), cytoplasmic + tRNA(Trp), cytoplasmic + 5 tRNA(Met), cytoplasmic + 5 tRNA(Cys), cytoplasmic + 5 tRNA(His), cytoplasmic + 7 tRNA(Tyr), cytoplasmic + 8 tRNA(Ala), cytoplasmic + 4 tRNA(Asn), cytoplasmic + 5 tRNA(Gln), cytoplasmic + 15 tRNA(Gly), cytoplasmic + 15 tRNA(Lys), cytoplasmic + 4 tRNA(Phe), cytoplasmic + tRNA(Pro), cytoplasmic + 9 tRNA(Ser), cytoplasmic + 6 tRNA(Thr), cytoplasmic + 9 tRNA(Asp), cytoplasmic + KLMA 20768 peptide + 6 s_1583 + 12 s_1591  (cytoplasm)

15041. r_KLMA_20774_peptide_translation
   733 ATP + 1466 H2O + 733 GTP + 22 Val-tRNA(Val) + 20 Ile-tRNA(Ile) + 37 Leu-tRNA(Leu) + 5 Trp-tRNA(Trp) + 5 Met-tRNA(Met) + 4 Cys-tRNA(Cys) + 8 His-tRNA(His) + 20 Tyr-tRNA(Tyr) + 19 Ala-tRNA(Ala) + 10 Asn-tRNA(Asn) + 13 Gln-tRNA(Gln) + 32 Gly-tRNA(Gly) + 23 Lys-tRNA(Lys) + 15 Phe-tRNA(Phe) + 19 Pro-tRNA(Pro) + 26 Ser-tRNA(Ser) + 18 Thr-tRNA(Thr) + 22 Asp-tRNA(Asp) + 24 s_0428 + 24 s_0748 -> 1466 H+ + 733 ADP + 1466 phosphate + 733 GDP + 22 tRNA(Val), cytoplasmic + 20 tRNA(Ile), cytoplasmic + 37 tRNA(Leu), cytoplasmic + 5 tRNA(Trp), cytoplasmic + 5 tRNA(Met), cytoplasmic + 4 tRNA(Cys), cytoplasmic + 8 tRNA(His), cytoplasmic + 20 tRNA(Tyr), cytoplasmic + 19 tRNA(Ala), cytoplasmic + 10 tRNA(Asn), cytoplasmic + 13 tRNA(Gln), cytoplasmic + 32 tRNA(Gly), cytoplasmic + 23 tRNA(Lys), cytoplasmic + 15 tRNA(Phe), cytoplasmic + 19 tRNA(Pro), cytoplasmic + 26 tRNA(Ser), cytoplasmic + 18 tRNA(Thr), cytoplasmic + 22 tRNA(Asp), cytoplasmic + KLMA 20774 peptide + 24 s_1583 + 24 s_1591  (cytoplasm)

15042. r_KLMA_20779_peptide_translation
   455 ATP + 910 H2O + 455 GTP + 13 Val-tRNA(Val) + 10 Ile-tRNA(Ile) + 26 Leu-tRNA(Leu) + 3 Trp-tRNA(Trp) + 6 Met-tRNA(Met) + 5 Cys-tRNA(Cys) + 4 His-tRNA(His) + 7 Tyr-tRNA(Tyr) + 10 Ala-tRNA(Ala) + 7 Asn-tRNA(Asn) + 11 Gln-tRNA(Gln) + 12 Gly-tRNA(Gly) + 17 Lys-tRNA(Lys) + 9 Phe-tRNA(Phe) + 18 Pro-tRNA(Pro) + 16 Ser-tRNA(Ser) + 15 Thr-tRNA(Thr) + 14 Asp-tRNA(Asp) + 11 s_0428 + 13 s_0748 -> 910 H+ + 455 ADP + 910 phosphate + 455 GDP + 13 tRNA(Val), cytoplasmic + 10 tRNA(Ile), cytoplasmic + 26 tRNA(Leu), cytoplasmic + 3 tRNA(Trp), cytoplasmic + 6 tRNA(Met), cytoplasmic + 5 tRNA(Cys), cytoplasmic + 4 tRNA(His), cytoplasmic + 7 tRNA(Tyr), cytoplasmic + 10 tRNA(Ala), cytoplasmic + 7 tRNA(Asn), cytoplasmic + 11 tRNA(Gln), cytoplasmic + 12 tRNA(Gly), cytoplasmic + 17 tRNA(Lys), cytoplasmic + 9 tRNA(Phe), cytoplasmic + 18 tRNA(Pro), cytoplasmic + 16 tRNA(Ser), cytoplasmic + 15 tRNA(Thr), cytoplasmic + 14 tRNA(Asp), cytoplasmic + KLMA 20779 peptide + 11 s_1583 + 13 s_1591  (cytoplasm)

15043. r_KLMA_20781_peptide_translation
   1395 ATP + 2790 H2O + 1395 GTP + 48 Val-tRNA(Val) + 31 Ile-tRNA(Ile) + 62 Leu-tRNA(Leu) + 13 Trp-tRNA(Trp) + 14 Met-tRNA(Met) + 9 Cys-tRNA(Cys) + 21 His-tRNA(His) + 26 Tyr-tRNA(Tyr) + 38 Ala-tRNA(Ala) + 26 Asn-tRNA(Asn) + 26 Gln-tRNA(Gln) + 65 Gly-tRNA(Gly) + 47 Lys-tRNA(Lys) + 35 Phe-tRNA(Phe) + 34 Pro-tRNA(Pro) + 40 Ser-tRNA(Ser) + 42 Thr-tRNA(Thr) + 46 Asp-tRNA(Asp) + 29 s_0428 + 45 s_0748 -> 2790 H+ + 1395 ADP + 2790 phosphate + 1395 GDP + 48 tRNA(Val), cytoplasmic + 31 tRNA(Ile), cytoplasmic + 62 tRNA(Leu), cytoplasmic + 13 tRNA(Trp), cytoplasmic + 14 tRNA(Met), cytoplasmic + 9 tRNA(Cys), cytoplasmic + 21 tRNA(His), cytoplasmic + 26 tRNA(Tyr), cytoplasmic + 38 tRNA(Ala), cytoplasmic + 26 tRNA(Asn), cytoplasmic + 26 tRNA(Gln), cytoplasmic + 65 tRNA(Gly), cytoplasmic + 47 tRNA(Lys), cytoplasmic + 35 tRNA(Phe), cytoplasmic + 34 tRNA(Pro), cytoplasmic + 40 tRNA(Ser), cytoplasmic + 42 tRNA(Thr), cytoplasmic + 46 tRNA(Asp), cytoplasmic + KLMA 20781 peptide + 29 s_1583 + 45 s_1591  (cytoplasm)

15044. r_KLMA_20795_peptide_translation
   599 ATP + 1198 H2O + 599 GTP + 31 Val-tRNA(Val) + 18 Ile-tRNA(Ile) + 25 Leu-tRNA(Leu) + 4 Trp-tRNA(Trp) + 11 Met-tRNA(Met) + 3 Cys-tRNA(Cys) + 3 His-tRNA(His) + 10 Tyr-tRNA(Tyr) + 20 Ala-tRNA(Ala) + 7 Asn-tRNA(Asn) + 14 Gln-tRNA(Gln) + 30 Gly-tRNA(Gly) + 24 Lys-tRNA(Lys) + 17 Phe-tRNA(Phe) + 14 Pro-tRNA(Pro) + 21 Ser-tRNA(Ser) + 15 Thr-tRNA(Thr) + 9 Asp-tRNA(Asp) + 11 s_0428 + 12 s_0748 -> 1198 H+ + 599 ADP + 1198 phosphate + 599 GDP + 31 tRNA(Val), cytoplasmic + 18 tRNA(Ile), cytoplasmic + 25 tRNA(Leu), cytoplasmic + 4 tRNA(Trp), cytoplasmic + 11 tRNA(Met), cytoplasmic + 3 tRNA(Cys), cytoplasmic + 3 tRNA(His), cytoplasmic + 10 tRNA(Tyr), cytoplasmic + 20 tRNA(Ala), cytoplasmic + 7 tRNA(Asn), cytoplasmic + 14 tRNA(Gln), cytoplasmic + 30 tRNA(Gly), cytoplasmic + 24 tRNA(Lys), cytoplasmic + 17 tRNA(Phe), cytoplasmic + 14 tRNA(Pro), cytoplasmic + 21 tRNA(Ser), cytoplasmic + 15 tRNA(Thr), cytoplasmic + 9 tRNA(Asp), cytoplasmic + KLMA 20795 peptide + 11 s_1583 + 12 s_1591  (cytoplasm)

15045. r_KLMA_20796_peptide_translation
   639 ATP + 1278 H2O + 639 GTP + 16 Val-tRNA(Val) + 20 Ile-tRNA(Ile) + 36 Leu-tRNA(Leu) + 4 Trp-tRNA(Trp) + 7 Met-tRNA(Met) + 7 Cys-tRNA(Cys) + 9 His-tRNA(His) + 9 Tyr-tRNA(Tyr) + 17 Ala-tRNA(Ala) + 36 Asn-tRNA(Asn) + 11 Gln-tRNA(Gln) + 15 Gly-tRNA(Gly) + 24 Lys-tRNA(Lys) + 15 Phe-tRNA(Phe) + 9 Pro-tRNA(Pro) + 28 Ser-tRNA(Ser) + 12 Thr-tRNA(Thr) + 15 Asp-tRNA(Asp) + 10 s_0428 + 19 s_0748 -> 1278 H+ + 639 ADP + 1278 phosphate + 639 GDP + 16 tRNA(Val), cytoplasmic + 20 tRNA(Ile), cytoplasmic + 36 tRNA(Leu), cytoplasmic + 4 tRNA(Trp), cytoplasmic + 7 tRNA(Met), cytoplasmic + 7 tRNA(Cys), cytoplasmic + 9 tRNA(His), cytoplasmic + 9 tRNA(Tyr), cytoplasmic + 17 tRNA(Ala), cytoplasmic + 36 tRNA(Asn), cytoplasmic + 11 tRNA(Gln), cytoplasmic + 15 tRNA(Gly), cytoplasmic + 24 tRNA(Lys), cytoplasmic + 15 tRNA(Phe), cytoplasmic + 9 tRNA(Pro), cytoplasmic + 28 tRNA(Ser), cytoplasmic + 12 tRNA(Thr), cytoplasmic + 15 tRNA(Asp), cytoplasmic + KLMA 20796 peptide + 10 s_1583 + 19 s_1591  (cytoplasm)

15046. r_KLMA_20798_peptide_translation
   485 ATP + 970 H2O + 485 GTP + 17 Val-tRNA(Val) + 17 Ile-tRNA(Ile) + 12 Leu-tRNA(Leu) + Trp-tRNA(Trp) + 6 Met-tRNA(Met) + 3 Cys-tRNA(Cys) + 2 His-tRNA(His) + 12 Tyr-tRNA(Tyr) + 24 Ala-tRNA(Ala) + 7 Asn-tRNA(Asn) + 7 Gln-tRNA(Gln) + 9 Gly-tRNA(Gly) + 18 Lys-tRNA(Lys) + 19 Phe-tRNA(Phe) + 14 Pro-tRNA(Pro) + 11 Ser-tRNA(Ser) + 16 Thr-tRNA(Thr) + 16 Asp-tRNA(Asp) + 17 s_0428 + 14 s_0748 -> 970 H+ + 485 ADP + 970 phosphate + 485 GDP + 17 tRNA(Val), cytoplasmic + 17 tRNA(Ile), cytoplasmic + 12 tRNA(Leu), cytoplasmic + tRNA(Trp), cytoplasmic + 6 tRNA(Met), cytoplasmic + 3 tRNA(Cys), cytoplasmic + 2 tRNA(His), cytoplasmic + 12 tRNA(Tyr), cytoplasmic + 24 tRNA(Ala), cytoplasmic + 7 tRNA(Asn), cytoplasmic + 7 tRNA(Gln), cytoplasmic + 9 tRNA(Gly), cytoplasmic + 18 tRNA(Lys), cytoplasmic + 19 tRNA(Phe), cytoplasmic + 14 tRNA(Pro), cytoplasmic + 11 tRNA(Ser), cytoplasmic + 16 tRNA(Thr), cytoplasmic + 16 tRNA(Asp), cytoplasmic + KLMA 20798 peptide + 17 s_1583 + 14 s_1591  (cytoplasm)

15047. r_KLMA_20808_peptide_translation
   1627 ATP + 3254 H2O + 1627 GTP + 50 Val-tRNA(Val) + 45 Ile-tRNA(Ile) + 100 Leu-tRNA(Leu) + 4 Trp-tRNA(Trp) + 15 Met-tRNA(Met) + 6 Cys-tRNA(Cys) + 7 His-tRNA(His) + 18 Tyr-tRNA(Tyr) + 49 Ala-tRNA(Ala) + 47 Asn-tRNA(Asn) + 38 Gln-tRNA(Gln) + 35 Gly-tRNA(Gly) + 73 Lys-tRNA(Lys) + 31 Phe-tRNA(Phe) + 22 Pro-tRNA(Pro) + 72 Ser-tRNA(Ser) + 40 Thr-tRNA(Thr) + 65 Asp-tRNA(Asp) + 35 s_0428 + 61 s_0748 -> 3254 H+ + 1627 ADP + 3254 phosphate + 1627 GDP + 50 tRNA(Val), cytoplasmic + 45 tRNA(Ile), cytoplasmic + 100 tRNA(Leu), cytoplasmic + 4 tRNA(Trp), cytoplasmic + 15 tRNA(Met), cytoplasmic + 6 tRNA(Cys), cytoplasmic + 7 tRNA(His), cytoplasmic + 18 tRNA(Tyr), cytoplasmic + 49 tRNA(Ala), cytoplasmic + 47 tRNA(Asn), cytoplasmic + 38 tRNA(Gln), cytoplasmic + 35 tRNA(Gly), cytoplasmic + 73 tRNA(Lys), cytoplasmic + 31 tRNA(Phe), cytoplasmic + 22 tRNA(Pro), cytoplasmic + 72 tRNA(Ser), cytoplasmic + 40 tRNA(Thr), cytoplasmic + 65 tRNA(Asp), cytoplasmic + KLMA 20808 peptide + 35 s_1583 + 61 s_1591  (cytoplasm)

15048. r_KLMA_20811_peptide_translation
   857 ATP + 1714 H2O + 857 GTP + 25 Val-tRNA(Val) + 30 Ile-tRNA(Ile) + 35 Leu-tRNA(Leu) + 7 Trp-tRNA(Trp) + 11 Met-tRNA(Met) + Cys-tRNA(Cys) + 10 His-tRNA(His) + 22 Tyr-tRNA(Tyr) + 30 Ala-tRNA(Ala) + 24 Asn-tRNA(Asn) + 8 Gln-tRNA(Gln) + 25 Gly-tRNA(Gly) + 40 Lys-tRNA(Lys) + 23 Phe-tRNA(Phe) + 16 Pro-tRNA(Pro) + 23 Ser-tRNA(Ser) + 24 Thr-tRNA(Thr) + 24 Asp-tRNA(Asp) + 14 s_0428 + 36 s_0748 -> 1714 H+ + 857 ADP + 1714 phosphate + 857 GDP + 25 tRNA(Val), cytoplasmic + 30 tRNA(Ile), cytoplasmic + 35 tRNA(Leu), cytoplasmic + 7 tRNA(Trp), cytoplasmic + 11 tRNA(Met), cytoplasmic + tRNA(Cys), cytoplasmic + 10 tRNA(His), cytoplasmic + 22 tRNA(Tyr), cytoplasmic + 30 tRNA(Ala), cytoplasmic + 24 tRNA(Asn), cytoplasmic + 8 tRNA(Gln), cytoplasmic + 25 tRNA(Gly), cytoplasmic + 40 tRNA(Lys), cytoplasmic + 23 tRNA(Phe), cytoplasmic + 16 tRNA(Pro), cytoplasmic + 23 tRNA(Ser), cytoplasmic + 24 tRNA(Thr), cytoplasmic + 24 tRNA(Asp), cytoplasmic + KLMA 20811 peptide + 14 s_1583 + 36 s_1591  (cytoplasm)

15049. r_KLMA_20817_peptide_translation
   1129 ATP + 2258 H2O + 1129 GTP + 35 Val-tRNA(Val) + 49 Ile-tRNA(Ile) + 75 Leu-tRNA(Leu) + 4 Trp-tRNA(Trp) + 6 Met-tRNA(Met) + 3 Cys-tRNA(Cys) + 16 His-tRNA(His) + 24 Tyr-tRNA(Tyr) + 9 Ala-tRNA(Ala) + 35 Asn-tRNA(Asn) + 16 Gln-tRNA(Gln) + 23 Gly-tRNA(Gly) + 45 Lys-tRNA(Lys) + 17 Phe-tRNA(Phe) + 27 Pro-tRNA(Pro) + 58 Ser-tRNA(Ser) + 29 Thr-tRNA(Thr) + 37 Asp-tRNA(Asp) + 27 s_0428 + 29 s_0748 -> 2258 H+ + 1129 ADP + 2258 phosphate + 1129 GDP + 35 tRNA(Val), cytoplasmic + 49 tRNA(Ile), cytoplasmic + 75 tRNA(Leu), cytoplasmic + 4 tRNA(Trp), cytoplasmic + 6 tRNA(Met), cytoplasmic + 3 tRNA(Cys), cytoplasmic + 16 tRNA(His), cytoplasmic + 24 tRNA(Tyr), cytoplasmic + 9 tRNA(Ala), cytoplasmic + 35 tRNA(Asn), cytoplasmic + 16 tRNA(Gln), cytoplasmic + 23 tRNA(Gly), cytoplasmic + 45 tRNA(Lys), cytoplasmic + 17 tRNA(Phe), cytoplasmic + 27 tRNA(Pro), cytoplasmic + 58 tRNA(Ser), cytoplasmic + 29 tRNA(Thr), cytoplasmic + 37 tRNA(Asp), cytoplasmic + KLMA 20817 peptide + 27 s_1583 + 29 s_1591  (cytoplasm)

15050. r_KLMA_20826_peptide_translation
   1023 ATP + 2046 H2O + 1023 GTP + 35 Val-tRNA(Val) + 37 Ile-tRNA(Ile) + 48 Leu-tRNA(Leu) + 17 Trp-tRNA(Trp) + 20 Met-tRNA(Met) + 9 Cys-tRNA(Cys) + 9 His-tRNA(His) + 23 Tyr-tRNA(Tyr) + 32 Ala-tRNA(Ala) + 23 Asn-tRNA(Asn) + 13 Gln-tRNA(Gln) + 35 Gly-tRNA(Gly) + 29 Lys-tRNA(Lys) + 27 Phe-tRNA(Phe) + 15 Pro-tRNA(Pro) + 54 Ser-tRNA(Ser) + 28 Thr-tRNA(Thr) + 18 Asp-tRNA(Asp) + 17 s_0428 + 22 s_0748 -> 2046 H+ + 1023 ADP + 2046 phosphate + 1023 GDP + 35 tRNA(Val), cytoplasmic + 37 tRNA(Ile), cytoplasmic + 48 tRNA(Leu), cytoplasmic + 17 tRNA(Trp), cytoplasmic + 20 tRNA(Met), cytoplasmic + 9 tRNA(Cys), cytoplasmic + 9 tRNA(His), cytoplasmic + 23 tRNA(Tyr), cytoplasmic + 32 tRNA(Ala), cytoplasmic + 23 tRNA(Asn), cytoplasmic + 13 tRNA(Gln), cytoplasmic + 35 tRNA(Gly), cytoplasmic + 29 tRNA(Lys), cytoplasmic + 27 tRNA(Phe), cytoplasmic + 15 tRNA(Pro), cytoplasmic + 54 tRNA(Ser), cytoplasmic + 28 tRNA(Thr), cytoplasmic + 18 tRNA(Asp), cytoplasmic + KLMA 20826 peptide + 17 s_1583 + 22 s_1591  (cytoplasm)

15051. r_KLMA_20827_peptide_translation
   1117 ATP + 2234 H2O + 1117 GTP + 39 Val-tRNA(Val) + 27 Ile-tRNA(Ile) + 50 Leu-tRNA(Leu) + 10 Trp-tRNA(Trp) + 17 Met-tRNA(Met) + 13 Cys-tRNA(Cys) + 9 His-tRNA(His) + 19 Tyr-tRNA(Tyr) + 30 Ala-tRNA(Ala) + 27 Asn-tRNA(Asn) + 12 Gln-tRNA(Gln) + 45 Gly-tRNA(Gly) + 37 Lys-tRNA(Lys) + 26 Phe-tRNA(Phe) + 34 Pro-tRNA(Pro) + 39 Ser-tRNA(Ser) + 37 Thr-tRNA(Thr) + 27 Asp-tRNA(Asp) + 18 s_0428 + 42 s_0748 -> 2234 H+ + 1117 ADP + 2234 phosphate + 1117 GDP + 39 tRNA(Val), cytoplasmic + 27 tRNA(Ile), cytoplasmic + 50 tRNA(Leu), cytoplasmic + 10 tRNA(Trp), cytoplasmic + 17 tRNA(Met), cytoplasmic + 13 tRNA(Cys), cytoplasmic + 9 tRNA(His), cytoplasmic + 19 tRNA(Tyr), cytoplasmic + 30 tRNA(Ala), cytoplasmic + 27 tRNA(Asn), cytoplasmic + 12 tRNA(Gln), cytoplasmic + 45 tRNA(Gly), cytoplasmic + 37 tRNA(Lys), cytoplasmic + 26 tRNA(Phe), cytoplasmic + 34 tRNA(Pro), cytoplasmic + 39 tRNA(Ser), cytoplasmic + 37 tRNA(Thr), cytoplasmic + 27 tRNA(Asp), cytoplasmic + KLMA 20827 peptide + 18 s_1583 + 42 s_1591  (cytoplasm)

15052. r_KLMA_20829_peptide_translation
   945 ATP + 1890 H2O + 945 GTP + 16 Val-tRNA(Val) + 19 Ile-tRNA(Ile) + 58 Leu-tRNA(Leu) + 6 Trp-tRNA(Trp) + 4 Met-tRNA(Met) + 8 Cys-tRNA(Cys) + 12 His-tRNA(His) + 30 Tyr-tRNA(Tyr) + 23 Ala-tRNA(Ala) + 36 Asn-tRNA(Asn) + 19 Gln-tRNA(Gln) + 26 Gly-tRNA(Gly) + 23 Lys-tRNA(Lys) + 25 Phe-tRNA(Phe) + 17 Pro-tRNA(Pro) + 45 Ser-tRNA(Ser) + 29 Thr-tRNA(Thr) + 26 Asp-tRNA(Asp) + 16 s_0428 + 34 s_0748 -> 1890 H+ + 945 ADP + 1890 phosphate + 945 GDP + 16 tRNA(Val), cytoplasmic + 19 tRNA(Ile), cytoplasmic + 58 tRNA(Leu), cytoplasmic + 6 tRNA(Trp), cytoplasmic + 4 tRNA(Met), cytoplasmic + 8 tRNA(Cys), cytoplasmic + 12 tRNA(His), cytoplasmic + 30 tRNA(Tyr), cytoplasmic + 23 tRNA(Ala), cytoplasmic + 36 tRNA(Asn), cytoplasmic + 19 tRNA(Gln), cytoplasmic + 26 tRNA(Gly), cytoplasmic + 23 tRNA(Lys), cytoplasmic + 25 tRNA(Phe), cytoplasmic + 17 tRNA(Pro), cytoplasmic + 45 tRNA(Ser), cytoplasmic + 29 tRNA(Thr), cytoplasmic + 26 tRNA(Asp), cytoplasmic + KLMA 20829 peptide + 16 s_1583 + 34 s_1591  (cytoplasm)

15053. r_KLMA_20830_peptide_translation
   1163 ATP + 2326 H2O + 1163 GTP + 42 Val-tRNA(Val) + 41 Ile-tRNA(Ile) + 44 Leu-tRNA(Leu) + 7 Trp-tRNA(Trp) + 21 Met-tRNA(Met) + 11 Cys-tRNA(Cys) + 10 His-tRNA(His) + 30 Tyr-tRNA(Tyr) + 46 Ala-tRNA(Ala) + 28 Asn-tRNA(Asn) + 14 Gln-tRNA(Gln) + 42 Gly-tRNA(Gly) + 31 Lys-tRNA(Lys) + 43 Phe-tRNA(Phe) + 24 Pro-tRNA(Pro) + 53 Ser-tRNA(Ser) + 27 Thr-tRNA(Thr) + 18 Asp-tRNA(Asp) + 24 s_0428 + 25 s_0748 -> 2326 H+ + 1163 ADP + 2326 phosphate + 1163 GDP + 42 tRNA(Val), cytoplasmic + 41 tRNA(Ile), cytoplasmic + 44 tRNA(Leu), cytoplasmic + 7 tRNA(Trp), cytoplasmic + 21 tRNA(Met), cytoplasmic + 11 tRNA(Cys), cytoplasmic + 10 tRNA(His), cytoplasmic + 30 tRNA(Tyr), cytoplasmic + 46 tRNA(Ala), cytoplasmic + 28 tRNA(Asn), cytoplasmic + 14 tRNA(Gln), cytoplasmic + 42 tRNA(Gly), cytoplasmic + 31 tRNA(Lys), cytoplasmic + 43 tRNA(Phe), cytoplasmic + 24 tRNA(Pro), cytoplasmic + 53 tRNA(Ser), cytoplasmic + 27 tRNA(Thr), cytoplasmic + 18 tRNA(Asp), cytoplasmic + KLMA 20830 peptide + 24 s_1583 + 25 s_1591  (cytoplasm)

15054. r_KLMA_20831_peptide_translation
   979 ATP + 1958 H2O + 979 GTP + 27 Val-tRNA(Val) + 41 Ile-tRNA(Ile) + 48 Leu-tRNA(Leu) + 5 Trp-tRNA(Trp) + 21 Met-tRNA(Met) + 12 Cys-tRNA(Cys) + 14 His-tRNA(His) + 17 Tyr-tRNA(Tyr) + 36 Ala-tRNA(Ala) + 25 Asn-tRNA(Asn) + 16 Gln-tRNA(Gln) + 34 Gly-tRNA(Gly) + 32 Lys-tRNA(Lys) + 22 Phe-tRNA(Phe) + 21 Pro-tRNA(Pro) + 28 Ser-tRNA(Ser) + 24 Thr-tRNA(Thr) + 27 Asp-tRNA(Asp) + 14 s_0428 + 25 s_0748 -> 1958 H+ + 979 ADP + 1958 phosphate + 979 GDP + 27 tRNA(Val), cytoplasmic + 41 tRNA(Ile), cytoplasmic + 48 tRNA(Leu), cytoplasmic + 5 tRNA(Trp), cytoplasmic + 21 tRNA(Met), cytoplasmic + 12 tRNA(Cys), cytoplasmic + 14 tRNA(His), cytoplasmic + 17 tRNA(Tyr), cytoplasmic + 36 tRNA(Ala), cytoplasmic + 25 tRNA(Asn), cytoplasmic + 16 tRNA(Gln), cytoplasmic + 34 tRNA(Gly), cytoplasmic + 32 tRNA(Lys), cytoplasmic + 22 tRNA(Phe), cytoplasmic + 21 tRNA(Pro), cytoplasmic + 28 tRNA(Ser), cytoplasmic + 24 tRNA(Thr), cytoplasmic + 27 tRNA(Asp), cytoplasmic + KLMA 20831 peptide + 14 s_1583 + 25 s_1591  (cytoplasm)

15055. r_KLMA_20832_peptide_translation
   459 ATP + 918 H2O + 459 GTP + 15 Val-tRNA(Val) + 17 Ile-tRNA(Ile) + 26 Leu-tRNA(Leu) + 2 Trp-tRNA(Trp) + 6 Met-tRNA(Met) + 4 Cys-tRNA(Cys) + 6 His-tRNA(His) + 4 Tyr-tRNA(Tyr) + 8 Ala-tRNA(Ala) + 8 Asn-tRNA(Asn) + 5 Gln-tRNA(Gln) + 18 Gly-tRNA(Gly) + 16 Lys-tRNA(Lys) + 11 Phe-tRNA(Phe) + 11 Pro-tRNA(Pro) + 12 Ser-tRNA(Ser) + 23 Thr-tRNA(Thr) + 16 Asp-tRNA(Asp) + 7 s_0428 + 14 s_0748 -> 918 H+ + 459 ADP + 918 phosphate + 459 GDP + 15 tRNA(Val), cytoplasmic + 17 tRNA(Ile), cytoplasmic + 26 tRNA(Leu), cytoplasmic + 2 tRNA(Trp), cytoplasmic + 6 tRNA(Met), cytoplasmic + 4 tRNA(Cys), cytoplasmic + 6 tRNA(His), cytoplasmic + 4 tRNA(Tyr), cytoplasmic + 8 tRNA(Ala), cytoplasmic + 8 tRNA(Asn), cytoplasmic + 5 tRNA(Gln), cytoplasmic + 18 tRNA(Gly), cytoplasmic + 16 tRNA(Lys), cytoplasmic + 11 tRNA(Phe), cytoplasmic + 11 tRNA(Pro), cytoplasmic + 12 tRNA(Ser), cytoplasmic + 23 tRNA(Thr), cytoplasmic + 16 tRNA(Asp), cytoplasmic + KLMA 20832 peptide + 7 s_1583 + 14 s_1591  (cytoplasm)

15056. r_KLMA_20833_peptide_translation
   1073 ATP + 2146 H2O + 1073 GTP + 45 Val-tRNA(Val) + 37 Ile-tRNA(Ile) + 59 Leu-tRNA(Leu) + 11 Trp-tRNA(Trp) + 18 Met-tRNA(Met) + 10 Cys-tRNA(Cys) + 10 His-tRNA(His) + 18 Tyr-tRNA(Tyr) + 45 Ala-tRNA(Ala) + 16 Asn-tRNA(Asn) + 10 Gln-tRNA(Gln) + 33 Gly-tRNA(Gly) + 21 Lys-tRNA(Lys) + 31 Phe-tRNA(Phe) + 18 Pro-tRNA(Pro) + 68 Ser-tRNA(Ser) + 32 Thr-tRNA(Thr) + 14 Asp-tRNA(Asp) + 20 s_0428 + 20 s_0748 -> 2146 H+ + 1073 ADP + 2146 phosphate + 1073 GDP + 45 tRNA(Val), cytoplasmic + 37 tRNA(Ile), cytoplasmic + 59 tRNA(Leu), cytoplasmic + 11 tRNA(Trp), cytoplasmic + 18 tRNA(Met), cytoplasmic + 10 tRNA(Cys), cytoplasmic + 10 tRNA(His), cytoplasmic + 18 tRNA(Tyr), cytoplasmic + 45 tRNA(Ala), cytoplasmic + 16 tRNA(Asn), cytoplasmic + 10 tRNA(Gln), cytoplasmic + 33 tRNA(Gly), cytoplasmic + 21 tRNA(Lys), cytoplasmic + 31 tRNA(Phe), cytoplasmic + 18 tRNA(Pro), cytoplasmic + 68 tRNA(Ser), cytoplasmic + 32 tRNA(Thr), cytoplasmic + 14 tRNA(Asp), cytoplasmic + KLMA 20833 peptide + 20 s_1583 + 20 s_1591  (cytoplasm)

15057. r_KLMA_20834_peptide_translation
   1109 ATP + 2218 H2O + 1109 GTP + 28 Val-tRNA(Val) + 46 Ile-tRNA(Ile) + 53 Leu-tRNA(Leu) + 4 Trp-tRNA(Trp) + 13 Met-tRNA(Met) + 7 Cys-tRNA(Cys) + 10 His-tRNA(His) + 21 Tyr-tRNA(Tyr) + 34 Ala-tRNA(Ala) + 19 Asn-tRNA(Asn) + 17 Gln-tRNA(Gln) + 39 Gly-tRNA(Gly) + 38 Lys-tRNA(Lys) + 24 Phe-tRNA(Phe) + 45 Pro-tRNA(Pro) + 40 Ser-tRNA(Ser) + 33 Thr-tRNA(Thr) + 36 Asp-tRNA(Asp) + 12 s_0428 + 35 s_0748 -> 2218 H+ + 1109 ADP + 2218 phosphate + 1109 GDP + 28 tRNA(Val), cytoplasmic + 46 tRNA(Ile), cytoplasmic + 53 tRNA(Leu), cytoplasmic + 4 tRNA(Trp), cytoplasmic + 13 tRNA(Met), cytoplasmic + 7 tRNA(Cys), cytoplasmic + 10 tRNA(His), cytoplasmic + 21 tRNA(Tyr), cytoplasmic + 34 tRNA(Ala), cytoplasmic + 19 tRNA(Asn), cytoplasmic + 17 tRNA(Gln), cytoplasmic + 39 tRNA(Gly), cytoplasmic + 38 tRNA(Lys), cytoplasmic + 24 tRNA(Phe), cytoplasmic + 45 tRNA(Pro), cytoplasmic + 40 tRNA(Ser), cytoplasmic + 33 tRNA(Thr), cytoplasmic + 36 tRNA(Asp), cytoplasmic + KLMA 20834 peptide + 12 s_1583 + 35 s_1591  (cytoplasm)

15058. r_KLMA_30001_peptide_translation
   1137 ATP + 2274 H2O + 1137 GTP + 56 Val-tRNA(Val) + 41 Ile-tRNA(Ile) + 58 Leu-tRNA(Leu) + 4 Trp-tRNA(Trp) + 22 Met-tRNA(Met) + 10 Cys-tRNA(Cys) + 7 His-tRNA(His) + 21 Tyr-tRNA(Tyr) + 56 Ala-tRNA(Ala) + 20 Asn-tRNA(Asn) + 17 Gln-tRNA(Gln) + 49 Gly-tRNA(Gly) + 28 Lys-tRNA(Lys) + 39 Phe-tRNA(Phe) + 15 Pro-tRNA(Pro) + 49 Ser-tRNA(Ser) + 25 Thr-tRNA(Thr) + 13 Asp-tRNA(Asp) + 13 s_0428 + 25 s_0748 -> 2274 H+ + 1137 ADP + 2274 phosphate + 1137 GDP + 56 tRNA(Val), cytoplasmic + 41 tRNA(Ile), cytoplasmic + 58 tRNA(Leu), cytoplasmic + 4 tRNA(Trp), cytoplasmic + 22 tRNA(Met), cytoplasmic + 10 tRNA(Cys), cytoplasmic + 7 tRNA(His), cytoplasmic + 21 tRNA(Tyr), cytoplasmic + 56 tRNA(Ala), cytoplasmic + 20 tRNA(Asn), cytoplasmic + 17 tRNA(Gln), cytoplasmic + 49 tRNA(Gly), cytoplasmic + 28 tRNA(Lys), cytoplasmic + 39 tRNA(Phe), cytoplasmic + 15 tRNA(Pro), cytoplasmic + 49 tRNA(Ser), cytoplasmic + 25 tRNA(Thr), cytoplasmic + 13 tRNA(Asp), cytoplasmic + KLMA 30001 peptide + 13 s_1583 + 25 s_1591  (cytoplasm)

15059. r_KLMA_30009_peptide_translation
   2053 ATP + 4106 H2O + 2053 GTP + 74 Val-tRNA(Val) + 54 Ile-tRNA(Ile) + 75 Leu-tRNA(Leu) + 19 Trp-tRNA(Trp) + 10 Met-tRNA(Met) + 7 Cys-tRNA(Cys) + 37 His-tRNA(His) + 54 Tyr-tRNA(Tyr) + 49 Ala-tRNA(Ala) + 58 Asn-tRNA(Asn) + 28 Gln-tRNA(Gln) + 68 Gly-tRNA(Gly) + 82 Lys-tRNA(Lys) + 58 Phe-tRNA(Phe) + 51 Pro-tRNA(Pro) + 62 Ser-tRNA(Ser) + 49 Thr-tRNA(Thr) + 75 Asp-tRNA(Asp) + 34 s_0428 + 82 s_0748 -> 4106 H+ + 2053 ADP + 4106 phosphate + 2053 GDP + 74 tRNA(Val), cytoplasmic + 54 tRNA(Ile), cytoplasmic + 75 tRNA(Leu), cytoplasmic + 19 tRNA(Trp), cytoplasmic + 10 tRNA(Met), cytoplasmic + 7 tRNA(Cys), cytoplasmic + 37 tRNA(His), cytoplasmic + 54 tRNA(Tyr), cytoplasmic + 49 tRNA(Ala), cytoplasmic + 58 tRNA(Asn), cytoplasmic + 28 tRNA(Gln), cytoplasmic + 68 tRNA(Gly), cytoplasmic + 82 tRNA(Lys), cytoplasmic + 58 tRNA(Phe), cytoplasmic + 51 tRNA(Pro), cytoplasmic + 62 tRNA(Ser), cytoplasmic + 49 tRNA(Thr), cytoplasmic + 75 tRNA(Asp), cytoplasmic + KLMA 30009 peptide + 34 s_1583 + 82 s_1591  (cytoplasm)

15060. r_KLMA_30010_peptide_translation
   1177 ATP + 2354 H2O + 1177 GTP + 43 Val-tRNA(Val) + 37 Ile-tRNA(Ile) + 58 Leu-tRNA(Leu) + 8 Trp-tRNA(Trp) + 19 Met-tRNA(Met) + 9 Cys-tRNA(Cys) + 9 His-tRNA(His) + 27 Tyr-tRNA(Tyr) + 49 Ala-tRNA(Ala) + 28 Asn-tRNA(Asn) + 16 Gln-tRNA(Gln) + 43 Gly-tRNA(Gly) + 32 Lys-tRNA(Lys) + 39 Phe-tRNA(Phe) + 19 Pro-tRNA(Pro) + 49 Ser-tRNA(Ser) + 30 Thr-tRNA(Thr) + 20 Asp-tRNA(Asp) + 22 s_0428 + 31 s_0748 -> 2354 H+ + 1177 ADP + 2354 phosphate + 1177 GDP + 43 tRNA(Val), cytoplasmic + 37 tRNA(Ile), cytoplasmic + 58 tRNA(Leu), cytoplasmic + 8 tRNA(Trp), cytoplasmic + 19 tRNA(Met), cytoplasmic + 9 tRNA(Cys), cytoplasmic + 9 tRNA(His), cytoplasmic + 27 tRNA(Tyr), cytoplasmic + 49 tRNA(Ala), cytoplasmic + 28 tRNA(Asn), cytoplasmic + 16 tRNA(Gln), cytoplasmic + 43 tRNA(Gly), cytoplasmic + 32 tRNA(Lys), cytoplasmic + 39 tRNA(Phe), cytoplasmic + 19 tRNA(Pro), cytoplasmic + 49 tRNA(Ser), cytoplasmic + 30 tRNA(Thr), cytoplasmic + 20 tRNA(Asp), cytoplasmic + KLMA 30010 peptide + 22 s_1583 + 31 s_1591  (cytoplasm)

15061. r_KLMA_30011_peptide_translation
   1693 ATP + 3386 H2O + 1693 GTP + 69 Val-tRNA(Val) + 45 Ile-tRNA(Ile) + 72 Leu-tRNA(Leu) + 11 Trp-tRNA(Trp) + 12 Met-tRNA(Met) + 5 Cys-tRNA(Cys) + 13 His-tRNA(His) + 30 Tyr-tRNA(Tyr) + 55 Ala-tRNA(Ala) + 48 Asn-tRNA(Asn) + 20 Gln-tRNA(Gln) + 73 Gly-tRNA(Gly) + 68 Lys-tRNA(Lys) + 41 Phe-tRNA(Phe) + 32 Pro-tRNA(Pro) + 60 Ser-tRNA(Ser) + 41 Thr-tRNA(Thr) + 54 Asp-tRNA(Asp) + 31 s_0428 + 66 s_0748 -> 3386 H+ + 1693 ADP + 3386 phosphate + 1693 GDP + 69 tRNA(Val), cytoplasmic + 45 tRNA(Ile), cytoplasmic + 72 tRNA(Leu), cytoplasmic + 11 tRNA(Trp), cytoplasmic + 12 tRNA(Met), cytoplasmic + 5 tRNA(Cys), cytoplasmic + 13 tRNA(His), cytoplasmic + 30 tRNA(Tyr), cytoplasmic + 55 tRNA(Ala), cytoplasmic + 48 tRNA(Asn), cytoplasmic + 20 tRNA(Gln), cytoplasmic + 73 tRNA(Gly), cytoplasmic + 68 tRNA(Lys), cytoplasmic + 41 tRNA(Phe), cytoplasmic + 32 tRNA(Pro), cytoplasmic + 60 tRNA(Ser), cytoplasmic + 41 tRNA(Thr), cytoplasmic + 54 tRNA(Asp), cytoplasmic + KLMA 30011 peptide + 31 s_1583 + 66 s_1591  (cytoplasm)

15062. r_KLMA_30013_peptide_translation
   1129 ATP + 2258 H2O + 1129 GTP + 35 Val-tRNA(Val) + 30 Ile-tRNA(Ile) + 62 Leu-tRNA(Leu) + 5 Trp-tRNA(Trp) + 14 Met-tRNA(Met) + 4 Cys-tRNA(Cys) + 13 His-tRNA(His) + 20 Tyr-tRNA(Tyr) + 38 Ala-tRNA(Ala) + 30 Asn-tRNA(Asn) + 21 Gln-tRNA(Gln) + 36 Gly-tRNA(Gly) + 49 Lys-tRNA(Lys) + 26 Phe-tRNA(Phe) + 21 Pro-tRNA(Pro) + 34 Ser-tRNA(Ser) + 30 Thr-tRNA(Thr) + 31 Asp-tRNA(Asp) + 24 s_0428 + 41 s_0748 -> 2258 H+ + 1129 ADP + 2258 phosphate + 1129 GDP + 35 tRNA(Val), cytoplasmic + 30 tRNA(Ile), cytoplasmic + 62 tRNA(Leu), cytoplasmic + 5 tRNA(Trp), cytoplasmic + 14 tRNA(Met), cytoplasmic + 4 tRNA(Cys), cytoplasmic + 13 tRNA(His), cytoplasmic + 20 tRNA(Tyr), cytoplasmic + 38 tRNA(Ala), cytoplasmic + 30 tRNA(Asn), cytoplasmic + 21 tRNA(Gln), cytoplasmic + 36 tRNA(Gly), cytoplasmic + 49 tRNA(Lys), cytoplasmic + 26 tRNA(Phe), cytoplasmic + 21 tRNA(Pro), cytoplasmic + 34 tRNA(Ser), cytoplasmic + 30 tRNA(Thr), cytoplasmic + 31 tRNA(Asp), cytoplasmic + KLMA 30013 peptide + 24 s_1583 + 41 s_1591  (cytoplasm)

15063. r_KLMA_30016_peptide_translation
   621 ATP + 1242 H2O + 621 GTP + 18 Val-tRNA(Val) + 25 Ile-tRNA(Ile) + 28 Leu-tRNA(Leu) + 6 Trp-tRNA(Trp) + 3 Met-tRNA(Met) + Cys-tRNA(Cys) + 5 His-tRNA(His) + 9 Tyr-tRNA(Tyr) + 22 Ala-tRNA(Ala) + 19 Asn-tRNA(Asn) + 10 Gln-tRNA(Gln) + 19 Gly-tRNA(Gly) + 26 Lys-tRNA(Lys) + 9 Phe-tRNA(Phe) + 19 Pro-tRNA(Pro) + 19 Ser-tRNA(Ser) + 23 Thr-tRNA(Thr) + 20 Asp-tRNA(Asp) + 10 s_0428 + 19 s_0748 -> 1242 H+ + 621 ADP + 1242 phosphate + 621 GDP + 18 tRNA(Val), cytoplasmic + 25 tRNA(Ile), cytoplasmic + 28 tRNA(Leu), cytoplasmic + 6 tRNA(Trp), cytoplasmic + 3 tRNA(Met), cytoplasmic + tRNA(Cys), cytoplasmic + 5 tRNA(His), cytoplasmic + 9 tRNA(Tyr), cytoplasmic + 22 tRNA(Ala), cytoplasmic + 19 tRNA(Asn), cytoplasmic + 10 tRNA(Gln), cytoplasmic + 19 tRNA(Gly), cytoplasmic + 26 tRNA(Lys), cytoplasmic + 9 tRNA(Phe), cytoplasmic + 19 tRNA(Pro), cytoplasmic + 19 tRNA(Ser), cytoplasmic + 23 tRNA(Thr), cytoplasmic + 20 tRNA(Asp), cytoplasmic + KLMA 30016 peptide + 10 s_1583 + 19 s_1591  (cytoplasm)